A KEGG organism pathway
Organism: Xanthomonas citri pv. citri MN11 (Prokaryotes > Bacteria > other Gammaproteobacteria > Xanthomonas)
The steps and any description are KEGG's general ones. This genome's genes are matched to them by orthology.

Reactions
  N-Acylsphingosine => Glucosylceramide. UDP-glucose + N-Acylsphingosine <=> UDP + Glucosylceramide (R01497, EC 2.4.1.80). Catalysed by ceramide glucosyltransferase: J163_02733.
  Glucosylceramide => N-Acylsphingosine. Glucosylceramide + H2O <=> D-Glucose + N-Acylsphingosine (R01498, EC 3.2.1.45). Catalysed by glucosylceramidase: J163_01308.
  Lactosylceramide => Glucosylceramide. Lactosylceramide + H2O <=> Glucosylceramide + D-Galactose (R03355, EC 3.2.1.23). Catalysed by beta-galactosidase: J163_00825, J163_04381, J163_01448.
  Gangliotriaosylceramide-II3 sulfate => Lactosylceramide sulfate. Gangliotriaosylceramide-II3 sulfate + H2O <=> Lactosylceramide sulfate + N-Acetyl-D-galactosamine (R12963, EC 3.2.1.52). Catalysed by hexosaminidase: J163_03235.
  Globoside => alpha-D-Galactosyl-(1->4)-beta-D-galactosyl-(1->4)-beta-D-glucosyl-(1<->1)-ceramide. alpha-D-Galactosyl-(1->4)-beta-D-galactosyl-(1->4)-beta-D-glucosyl-(1<->1)-ceramide + N-Acetyl-D-galactosamine <=> Globoside + H2O (R04184, EC 3.2.1.52). Catalysed by hexosaminidase: J163_03235.
  N-Acetyl-D-galactosaminyl-(N-acetylneuraminyl)-D-galactosyl-D-glucosylceramide => GM3. N-Acetyl-D-galactosaminyl-(N-acetylneuraminyl)-D-galactosyl-D-glucosylceramide + H2O <=> GM3 + N-Acetyl-D-galactosamine (R04586, EC 3.2.1.52). Catalysed by hexosaminidase: J163_03235.
  GA2 => Lactosylceramide. GA2 + H2O <=> Lactosylceramide + N-Acetyl-D-galactosamine (R03492, EC 3.2.1.52). Catalysed by hexosaminidase: J163_03235.
  D-Glucosylsphingosine => Sphingosine. D-Glucosylsphingosine + H2O <=> D-Glucose + Sphingosine (R13178, EC 3.2.1.45). Catalysed by glucosylceramidase: J163_01308.

Name of this pathway: Sphingolipid metabolism - Xanthomonas citri pv. citri MN11
KEGG pathway xcr00600
Class: Metabolism > Lipid metabolism
